One subsystem of 1496.5996.PATRIC.KEGGprot.bhi (csbl/cdifficile_diet_interactions), a genome-scale metabolic model of an organism or community that the file does not name: 7 reactions and 16 genes.
The model file names no subsystems; reactions are grouped by the subsystem or pathway that their identifiers have in BiGG, VMH, KEGG or MetaCyc, so a group may be only a fragment of its pathway.
The model names genes by KEGG entries, such as cdf:CD630_23410. These are probably homologs, not this organism's own genes.

1. Vinylacetyl-CoA delta3-delta2-isomerase, EC 5.3.3.3
   3-Butenoyl-CoA <=> Crotonyl-CoA  (cytosol)
   Genes: cdf:CD630_23410

2. Butanoyl-Coa:Phosphate Butanoyltransferase, EC 2.3.1.19
   Phosphate + Butyryl-CoA <=> Butanoylphosphate + CoA  (cytosol)
   Genes: cdf:CD630_24250 or cdf:CD630_07150 or cdf:CD630_01120 or cni:Calni_0776 or ddf:DEFDS_1240

3. Atp:Butanoate 1-Phosphotransferase, EC 2.7.2.7
   Butyrate + ATP <=> Butanoylphosphate + ADP  (cytosol)
   Genes: cdf:CD630_01130 or cdf:CD630_24260 or cdf:CD630_23790

4. Succinate-Semialdehyde:Nadp+ Oxidoreductase (Coa-Acylating), EC 1.2.1.76
   NADPH + H+ + Succinyl-CoA <=> 4-Oxobutanoate + NADP + CoA  (cytosol)
   Genes: cdf:CD630_23420

5. 4-Hydroxybutanoate:NAD+ oxidoreductase, EC 1.1.1.61, 1.2.1.16
   NADH + H+ + 4-Oxobutanoate <=> NAD + 4-Hydroxybutanoate  (cytosol)
   Genes: cdc:CD196_2181

6. RXN-8889, EC 2.8.3.-
   4-Hydroxybutanoate + Acetyl-CoA <=> 4-Hydroxybutyryl-CoA + Acetate  (cytosol)
   Genes: ctyk:CTK_C07660 or cdf:CD630_23390 or med:MELS_0437

7. Butanoyl-CoA:acetate CoA-transferase, EC 2.8.3.8
   Acetate + Butyryl-CoA <=> Acetyl-CoA + Butyrate  (cytosol)
   Genes: cdf:CD630_26780 or cdc:CD196_2518

Subsystem: Butanoate metabolism